Degradation of aromatic compounds - Rippkaea orientalis PCC 8802
KEGG pathway cyh01220
Organism: Rippkaea orientalis PCC 8802 (Prokaryotes > Bacteria > Cyanobacteriota > Rippkaea)
Projected from a reference pathway through KEGG orthologs, so not all of it need apply to this organism.
Class: Pathway map

Reactions:
- 2-Hydroxy-2,4-pentadienoate => 4-Hydroxy-2-oxopentanoate. 2-Hydroxy-2,4-pentadienoate + H2O <=> 4-Hydroxy-2-oxopentanoate (R02601, EC 4.2.1.80). Catalysed by 2-keto-4-pentenoate hydratase: Cyan8802_3947.
- Phenol => 4-Hydroxybenzoate. 4-Hydroxybenzoate <=> Phenol + CO2 (R01238, EC 4.1.1.61). Catalysed by flavin prenyltransferase: Cyan8802_3777.
- 1-Hydroxymethylnaphthalene => 1-Naphthaldehyde. 1-Hydroxymethylnaphthalene + NAD+ <=> 1-Naphthaldehyde + NADH + H+ (R06917, EC 1.1.1.1). Catalysed by S-(hydroxymethyl)glutathione dehydrogenase / alcohol dehydrogenase: Cyan8802_2527.
- (2-Naphthyl)methanol => 2-Naphthaldehyde. (2-Naphthyl)methanol + NAD+ <=> 2-Naphthaldehyde + NADH + H+ (R06927, EC 1.1.1.1). Catalysed by S-(hydroxymethyl)glutathione dehydrogenase / alcohol dehydrogenase: Cyan8802_2527.
